One subsystem of Lactobacillus salivarius DSM 20555 = ATCC 11741 (Tjmoutinho/Lactobacillus), a genome-scale metabolic model of Ligilactobacillus salivarius DSM 20555 = ATCC 11741: 7 reactions and 4 genes.
The model file names no subsystems; reactions are grouped by the subsystem or pathway that their identifiers have in BiGG, VMH, KEGG or MetaCyc, so a group may be only a fragment of its pathway.

- H2O + NAD + 3-Methylsalicylaldehyde <-> NADH + 2 H+ + 3-Methylsalicylate in the cytosol. rxn04723 (EC 1.2.1.-), encoded by 1423799_._3_._peg_._505.
- NAD + (2-Naphthyl)methanol <-> NADH + H+ + 2-Naphthaldehyde in the cytosol. (2-naphthyl)methanol:NAD+ oxidoreductase (EC 1.1.1.1), encoded by 1423799_._3_._peg_._1944 or 1423799_._3_._peg_._507 or 1423799_._3_._peg_._699.
- H2O + NAD + 2-Naphthaldehyde <-> NADH + 2 H+ + 2-Naphthoic acid in the cytosol. rxn04737 (EC 1.2.1.-), encoded by 1423799_._3_._peg_._505.
- H2O + NAD + Salicylaldehyde <-> NADH + 2 H+ + SALC in the cytosol. salicylaldehyde:NAD+ oxidoreductase (EC 1.2.1.-, 1.2.1.65), encoded by 1423799_._3_._peg_._505.
- NAD + 1-Naphthalenemethanol <-> NADH + H+ + 1-Naphthaldehyde in the cytosol. 1-hydroxymethylnaphthalene:NAD+ oxidoreductase (EC 1.1.1.1), encoded by 1423799_._3_._peg_._1944 or 1423799_._3_._peg_._507 or 1423799_._3_._peg_._699.
- H2O + NAD + 1-Naphthaldehyde <-> NADH + 2 H+ + 1-Naphthoic acid in the cytosol. rxn04727 (EC 1.2.1.-), encoded by 1423799_._3_._peg_._505.
- H2O + NAD + 4-Hydroxymethylsalicylaldehyde <-> NADH + 2 H+ + 4-Hydroxymethylsalicylate in the cytosol. rxn04744 (EC 1.2.1.-), encoded by 1423799_._3_._peg_._505.

Subsystem: Naphthalene degradation